One subsystem of ModelinRefCondition_f6p_c (bgoli/cbmpy-dev), a genome-scale metabolic model of an organism or community that the file does not name: 10 reactions.
The model file names no subsystems; reactions are grouped by the subsystem or pathway that their identifiers have in BiGG, VMH, KEGG or MetaCyc, so a group may be only a fragment of its pathway.

1. UDP-6-sulfo-6-deoxyglucose sulfohydrolase, EC 3.13.1.1
   H+ + UDPglucose + Sulfite => H2O + UDP-6-sulfoquinovose  (cytosol)

2. sulfoquinovosyltransferase  (n-C18_2)
   H2O + 1,2-Diacyl-sn-glycerol (dioctadec-9-12-dienoyl, n-C18_2) + UDP-6-sulfoquinovose => H+ + UDP + Sulfoquinovosyldiacylglycerol (n-C18_2)  (cytosol)

3. sulfoquinovosyltransferase  (n-C18_0)
   H2O + 1,2-Diacyl-sn-glycerol (dioctadecanoyl, n-C18_0) + UDP-6-sulfoquinovose => H+ + UDP + Sulfoquinovosyldiacylglycerol (n-C18_0)  (cytosol)

4. sulfoquinovosyltransferase  (n-C18_1)
   H2O + 1,2-Diacyl-sn-glycerol (dioctadec-9-enoyl, n-C18_1) + UDP-6-sulfoquinovose => H+ + UDP + Sulfoquinovosyldiacylglycerol (n-C18_1)  (cytosol)

5. sulfoquinovosyltransferase  (n-C18_4)
   H2O + 1,2-Diacyl-sn-glycerol (dioctadec-6-9-12-15-tetraenoyl, n-C18_4) + UDP-6-sulfoquinovose => H+ + UDP + Sulfoquinovosyldiacylglycerol (n-C18_4)  (cytosol)

6. sulfoquinovosyltransferase  (n-C18_3)
   H2O + 1,2-Diacyl-sn-glycerol (dioctadec-9-12-15-trienoyl, n-C18_3) + UDP-6-sulfoquinovose => H+ + UDP + Sulfoquinovosyldiacylglycerol (n-C18_3)  (cytosol)

7. sulfoquinovosyltransferase  (n-C16_1)
   H2O + 1,2-Diacyl-sn-glycerol (dihexadec-9-enoyl, n-C16_1) + UDP-6-sulfoquinovose => H+ + UDP + Sulfoquinovosyldiacylglycerol (n-C16_1)  (cytosol)

8. sulfoquinovosyltransferase  (n-C16_0)
   H2O + 1,2-Diacyl-sn-glycerol (dihexadecanoyl, n-C16_0) + UDP-6-sulfoquinovose => H+ + UDP + Sulfoquinovosyldiacylglycerol (n-C16_0)  (cytosol)

9. sulfoquinovosyltransferase  (n-C18_1)
   H2O + 1,2-Diacyl-sn-glycerol (dioctadec-11-enoyl, n-C18_1) + UDP-6-sulfoquinovose => H+ + UDP + Sulfoquinovosyldiacylglycerol (n-C18_1)  (cytosol)

10. sulfoquinovosyltransferase  (n-C18_3)
   H2O + 1,2-Diacyl-sn-glycerol (dioctadec-6-9-12-trienoyl, n-C18_3) + UDP-6-sulfoquinovose => H+ + UDP + Sulfoquinovosyldiacylglycerol (n-C18_3)  (cytosol)

Subsystem: Sulfolipid Biosynthesis